A KEGG organism pathway
Organism: Streptomyces sp. Sge12 (Prokaryotes > Bacteria > Actinomycetota > Streptomyces)
Genes are placed on KEGG's reference pathway by orthology. The organism may not use every step.
Only part of this genome's gene assignments is listed here.

## Reactions
  Adenosine => Inosine. Adenosine + H2O <=> Inosine + Ammonia (R01560, EC 3.5.4.4). Catalysed by adenosine deaminase: B6R96_01170.
  Hypoxanthine => Xanthine. Hypoxanthine + NAD+ + H2O <=> Xanthine + NADH + H+ (R01768, EC 1.17.1.4). Catalysed by xanthine dehydrogenase YagS FAD-binding subunit: B6R96_33975.
  Xanthine => Urate. Xanthine + NAD+ + H2O <=> Urate + NADH + H+ (R02103, EC 1.17.1.4). Catalysed by xanthine dehydrogenase YagS FAD-binding subunit: B6R96_33975.
  ADP <=> ATP. ATP + NDP <=> ADP + Nucleoside triphosphate (R00331, EC 2.7.4.6). Catalysed by nucleoside-diphosphate kinase: B6R96_23380.
  GDP <=> GTP. ATP + GDP <=> ADP + GTP (R00330, EC 2.7.4.6). Catalysed by nucleoside-diphosphate kinase: B6R96_23380.
  dADP <=> dATP. ATP + dADP <=> ADP + dATP (R01137, EC 2.7.4.6). Catalysed by nucleoside-diphosphate kinase: B6R96_23380.
  Deoxyadenosine => Deoxyinosine. Deoxyadenosine + H2O <=> Deoxyinosine + Ammonia (R02556, EC 3.5.4.4). Catalysed by adenosine deaminase: B6R96_01170.
  Adenosine <=> AMP. ATP + Adenosine <=> ADP + AMP (R00185, EC 2.7.1.20). Catalysed by adenosine kinase: B6R96_25250.
  3',5'-Cyclic AMP => AMP. 3',5'-Cyclic AMP + H2O <=> AMP (R00191, EC 3.1.4.53). Catalysed by 3',5'-cyclic-AMP phosphodiesterase: B6R96_05135.
  dGDP <=> dGTP. ATP + dGDP <=> ADP + dGTP (R01857, EC 2.7.4.6). Catalysed by nucleoside-diphosphate kinase: B6R96_23380.
  dZDP => dZTP. dZDP + ATP <=> dZTP + ADP (R12853, EC 2.7.4.6). Catalysed by nucleoside-diphosphate kinase: B6R96_23380.
  dGTP => Deoxyguanosine. dGTP + H2O <=> Deoxyguanosine + Triphosphate (R01856, EC 3.1.5.1). Catalysed by dGTPase: B6R96_23890.
  IDP <=> ITP. ATP + IDP <=> ADP + ITP (R00722, EC 2.7.4.6). Catalysed by nucleoside-diphosphate kinase: B6R96_23380.
  dIDP <=> dITP. ATP + dIDP <=> ADP + dITP (R03530, EC 2.7.4.6). Catalysed by nucleoside-diphosphate kinase: B6R96_23380.

This pathway is Purine metabolism - Streptomyces sp. Sge12.
KEGG pathway stsg00230
Class: Metabolism > Nucleotide metabolism

## Modules complete in this genome
  Adenine ribonucleotide biosynthesis, IMP => ADP,ATP (M00049)
  Purine degradation, xanthine => urea (M00546)
